Reactions with no subsystem in Ralstonia pickettii NBRC 102503
Subsystem of AGORA2 Ralstonia pickettii NBRC 102503, a genome-scale metabolic model of Ralstonia pickettii NBRC 102503, version 2.01. It holds 23 reactions and 22 genes.

1. ATP synthase (four protons for one ATP), periplasmatic (ATPS4pp)
   ADP [cytosol] + 4 H+ [periplasm] + phosphate [cytosol] -> ATP [cytosol] + H2O [cytosol] + 3 H+ [cytosol]

2. cytochrome-c oxidase (2 protons) (CYO1b), EC 1.9.3.1
   2 Ferrocytochrome C + 2 H+ + 0.5 O2 -> 2 Ferricytochrome c + H2O  (cytosol)
   Genes: RP3_RS03730 or RP3_RS16860 or RP3_RS07340 or RP3_RS03725 or RP3_RS03735 or RP3_RS16865 or RP3_RS03720 or RP3_RS07335 or (RP3_RS18685 or RP3_RS07330) or (RP3_RS07325 or RP3_RS18680) or RP3_RS16880
   MetaNetX MNXR68605

3. cytochrome-c oxidase (H+/e- = 2), periplasmatic (CYOO3pp)
   2 Ferrocytochrome C [cytosol] + 6 H+ [cytosol] + 0.5 O2 [cytosol] -> 2 Ferricytochrome c [cytosol] + H2O [cytosol] + 4 H+ [periplasm]

4. cytochrome oxidase bd (ubiquinol-8: 2 protons), periplasmatic (CYTBDpp)
   2 H+ [cytosol] + 0.5 O2 [cytosol] + Ubiquinol-8 [cytosol] -> H2O [cytosol] + 2 H+ [periplasm] + Ubiquinone-8 [cytosol]

5. formate dehydrogenase (quinone-8: 2 protons), periplasmatic (FDH2pp)
   Formate [cytosol] + 3 H+ [cytosol] + Ubiquinone-8 [cytosol] -> CO2 [cytosol] + 2 H+ [periplasm] + Ubiquinol-8 [cytosol]

6. FMNH2-dependent monooxygenase (FDMO), EC 1.14.14.5
   Reduced FMN + Isethionic acid + O2 -> FMN + glycolaldehyde + H2O + H+ + Sulfite  (cytosol)
   Genes: RP3_RS11520 or RP3_RS07720
   MetaNetX MNXR82815

7. FMNH2-dependent monooxygenase (methanesulfonate) (FDMO2), EC 1.14.14.34, 1.14.14.5, 1.14.14.
   Reduced FMN + methanesulfonate + O2 -> formaldehyde + FMN + H2O + H+ + Sulfite  (cytosol)
   Genes: RP3_RS07720 or RP3_RS11520
   MetaNetX MNXR82816

8. FMNH2-dependent monooxygenase (ethanesulfonate) (FDMO3)
   ethanesulfonate + Reduced FMN + O2 -> Acetaldehyde + FMN + H2O + H+ + Sulfite  (cytosol)
   Genes: RP3_RS11520 or RP3_RS07720
   MetaNetX MNXR82817

9. FMNH2-dependent monooxygenase (butanesulfonate) (FDMO4), EC 1.14.14.5
   butanesulfonate + Reduced FMN + O2 -> Butanal + FMN + H2O + H+ + Sulfite  (cytosol)
   Genes: RP3_RS11520 or RP3_RS07720
   MetaNetX MNXR82818

10. FMN-dependent monooxygenase (hexanesulfonate) (FDMO5)
   Reduced FMN + hexanesulfonate + O2 -> FMN + H2O + H+ + hexanal + Sulfite  (cytosol)
   Genes: RP3_RS07720 or RP3_RS11520
   MetaNetX MNXR94327

11. FMNH2-dependent monooxygenase (sulfoacetate) (FDMO6)
   Reduced FMN + O2 + sulfoacetate -> FMN + glyoxylate + H2O + H+ + Sulfite  (cytosol)
   Genes: RP3_RS07720 or RP3_RS11520
   MetaNetX MNXR82820

12. ferredoxin oxidoreductase (FRDOr), EC 1.18.1.2
   Reduced ferredoxin + NADP+ <-> Oxidized ferredoxin + H+ + NADPH  (cytosol)
   Genes: RP3_RS07545
   MetaNetX MNXR2293

13. hydrogenase (ubiquinone-8: 2 protons), periplasmatic (HYD1pp)
   Hydrogen [cytosol] + 2 H+ [cytosol] + Ubiquinone-8 [cytosol] -> 2 H+ [periplasm] + Ubiquinol-8 [cytosol]

14. NADH dehydrogenase (ubiquinone-8 ) (NADH5), EC 1.6.5.3
   H+ + NADH + Ubiquinone-8 -> NAD+ + Ubiquinol-8  (cytosol)
   Genes: RP3_RS11170 or RP3_RS14190
   MetaNetX MNXR83430

15. NADH dehydrogenase (ubiquinone-8 & 3.5 protons), periplasmatic (NADH6pp)
   4.5 H+ [cytosol] + NADH [cytosol] + Ubiquinone-8 [cytosol] -> 3.5 H+ [periplasm] + NAD+ [cytosol] + Ubiquinol-8 [cytosol]

16. NADH dehydrogenase (demethylmenaquinone-8 & 0 protons) (NADH9), EC 1.6.5.3
   2-Demethylmenaquinone 8 + H+ + NADH -> 2-Demethylmenaquinol 8 + NAD+  (cytosol)
   Genes: RP3_RS14190 or RP3_RS11170
   MetaNetX MNXR26765

17. Nitrate reductase (Ubiquinol-8), periplasmatic (NO3R1pp)
   2 H+ [cytosol] + Nitrate [cytosol] + Ubiquinol-8 [cytosol] -> H2O [cytosol] + 2 H+ [periplasm] + Nitrite [cytosol] + Ubiquinone-8 [cytosol]

18. nitrite Reductase (NADH) (NTRIR2x), EC 1.7.1.15
   5 H+ + 3 NADH + Nitrite -> 2 H2O + 3 NAD+ + Ammonium  (cytosol)
   Genes: RP3_RS06215 and (RP3_RS06210 or RP3_RS06220) and RP3_RS06225
   MetaNetX MNXR83471

19. Nitrite reductase (NADP) (NTRIR2y), EC 1.7.1.4
   5 H+ + 3 NADPH + Nitrite -> 2 H2O + 3 NADP+ + Ammonium  (cytosol)
   Genes: (RP3_RS06210 or RP3_RS06220) or RP3_RS06215
   MetaNetX MNXR83472

20. cytochrome oxidase bd (menaquinol-8: 2 protons), periplasmatic (CYTBD2pp)
   2 H+ [cytosol] + Menaquinol 8 [cytosol] + 0.5 O2 [cytosol] -> H2O [cytosol] + 2 H+ [periplasm] + Menaquinone 8 [cytosol]

21. NADH dehydrogenase (menaquinone-8 & 0 protons) (NADH10), EC 1.6.5.3
   H+ + Menaquinone 8 + NADH -> Menaquinol 8 + NAD+  (cytosol)
   Genes: RP3_RS14190 or RP3_RS11170
   MetaNetX MNXR83428

22. Nitrate reductase (Menaquinol-8), periplasmatic (NO3R2pp)
   2 H+ [cytosol] + Menaquinol 8 [cytosol] + Nitrate [cytosol] -> H2O [cytosol] + 2 H+ [periplasm] + Menaquinone 8 [cytosol] + Nitrite [cytosol]

23. bio1
   0.0030965 10-Formyltetrahydrofolate + 0.0030965 2-Demethylmenaquinone 8 + 0.0030965 5-Methyltetrahydrofolate + 0.0030965 acyl carrier protein + 0.025011 Peptidoglycan polymer (n subunits) + 0.0030965 Adenosylcobalamin + 0.42793 L-alanine + 0.0030965 S-Adenosyl-L-methionine + 0.2467 L-arginine + 0.20083 L-asparagine + 0.20083 L-aspartate + 40.1102 ATP + 0.0030965 calcium(2+) + 0.0030965 Chloride + 0.010648 cardiolipin (tetraoctadecanoyl, n-C18:0) + 0.010648 cardiolipin (14-methyl-hexadecanoyl, anteiso-C17) + 0.010648 cardiolipin (15-methyl-hexadecanoyl, iso-C17) + 0.0030965 CoA + 0.0030965 Co2+ + 0.025011 core oligosaccharide lipid A + 0.084104 CTP + 0.0030965 Cu2+ + 0.076147 L-cysteine + 0.011533 dATP + 0.020504 dCTP + 0.020504 dGTP + DNA replication + 0.02504 dTDP-L-rhamnose + 0.011533 dTTP + 0.0030965 FAD + 0.0030965 Fe2+ + 0.0030965 Fe3+ + 0.21909 L-glutamine + 0.21909 L-glutamate + 0.50987 Glycine + 0.0030965 Reduced glutathione + 0.13541 GTP + 35.5403 H2O + 0.079264 L-histidine + 0.2418 L-isoleucine + 0.0030965 potassium + 0.02504 KDO(2)-lipid IV(A) with laurate + 0.37539 L-leucine + 0.28544 L-lysine + 0.1278 L-methionine + 0.0030965 magnesium + 0.0030965 Mn2+ + 0.0030965 Menaquinone 8 + 0.0030965 NAD+ + 0.0030965 NADP+ + 0.010648 phosphatidylethanolamine (dioctadecanoyl, n-C18:0) + 0.010648 Phosphatidylethanolamine (14-methyl-hexadecanoyl, anteiso-C17) + 0.010648 Phosphatidylethanolamine (15-methyl-hexadecanoyl, iso-C17) + 0.010648 Phosphatidylglycerol (dioctadecanoyl, n-C18:0) + 0.010648 Phosphatidylglycerol (14-methyl-hexadecanoyl, anteiso-C17) + 0.010648 Phosphatidylglycerol (15-methyl-hexadecanoyl, iso-C17) + 0.15452 L-phenylalanine + 0.0030965 Protoheme + 0.18435 L-proline + Protein biosynthesis + 0.0030965 Putrescine + 0.0030965 Pyridoxal 5-phosphate + 0.0030965 Ubiquinone-8 + 0.0030965 Riboflavin + RNA transcription + 0.17946 L-serine + 0.0030965 Siroheme + 0.0030965 sulfate + 0.0030965 Spermidine + 0.0030965 5,6,7,8-Tetrahydrofolate + 0.0030965 Thiamine diphosphate + 0.21107 L-threonine + 0.047202 L-tryptophan + 0.12068 L-tyrosine + 0.025011 Undecaprenyl diphosphate + 0.090832 UTP + 0.35223 L-valine + 0.0030965 Zinc -> 0.025011 Peptidoglycan polymer (n-1 subunits) + 40 ADP + 0.0030965 apoprotein + Produced biomass + 0.0030965 Cobinamide + 0.0030965 5,6-Dimethylbenzimidazole + 40 H+ + 39.9969 phosphate + 0.48459 Diphosphate  (cytosol)